One subsystem of Path2Models BMID000000140495, a genome-scale metabolic model of Synechococcus sp. (strain ATCC 27144 / PCC 6301 / SAUG 1402/1): 41 reactions and 55 genes.
The model assigns no subsystems; reactions are grouped by the KEGG pathway of their KEGG reaction, so a group may be only a fragment of its pathway. Arrows are two-way because the pipeline did not curate directions.

1. D-fructose-1,6-bisphosphate D-glyceraldehyde-3-phosphate-lyase (glycerone-phosphate-forming), EC 4.1.2.13
   D-fructofuranose 1,6-bisphosphate(4-) ⇌ D-glyceraldehyde 3-phosphate + glycerone phosphate  (intracellular)
   Genes: syc0113_c or MetaCyc_GCDQ_115_MONOMER

2. D-glyceraldehyde-3-phosphate:NAD+ oxidoreductase (phosphorylating), EC 1.2.1.12, 1.2.1.13, 1.2.1.59
   H(+) + NADH(2-) + 3-phosphonato-D-glyceroyl phosphate(4-) ⇌ D-glyceraldehyde 3-phosphate + NAD(+) + phosphate  (intracellular)
   Genes: syc1268_d or syc2155_c or syc2349_c or MetaCyc_GCDQ_2405_MONOMER

3. D-glyceraldehyde-3-phosphate aldose-ketose-isomerase, EC 5.3.1.1
   glycerone phosphate ⇌ D-glyceraldehyde 3-phosphate  (intracellular)
   Genes: syc0290_d or MetaCyc_GCDQ_296_MONOMER

4. D-glyceraldehyde-3-phosphate:NADP+ oxidoreductase (phosphorylating), EC 1.2.1.13, 1.2.1.59
   H(+) + 3-phosphonato-D-glyceroyl phosphate(4-) + NADPH ⇌ NADP(+) + D-glyceraldehyde 3-phosphate + phosphate  (intracellular)
   Genes: syc2349_c or syc1268_d or syc2155_c or MetaCyc_GCDQ_1296_MONOMER or MetaCyc_GCDQ_2211_MONOMER or MetaCyc_GCDQ_2405_MONOMER

5. D-glyceraldehyde 3-phosphate:NADP+ oxidoreductase, EC 1.2.1.9
   H2O + NADP(+) + D-glyceraldehyde 3-phosphate ⇌ 2 H(+) + 3-phospho-D-glycerate + NADPH  (intracellular)
   Genes: MetaCyc_GCDQ_1296_MONOMER or MetaCyc_GCDQ_2211_MONOMER

6. 2-Phospho-D-glycerate 2,3-phosphomutase, EC 5.4.2.1, 5.4.2.4
   3-phospho-D-glycerate ⇌ 2-phospho-D-glycerate  (intracellular)
   Genes: syc1034_c or syc1049_d or MetaCyc_GCDQ_1058_MONOMER or MetaCyc_GCDQ_2069_MONOMER or MetaCyc_GCDQ_2559_MONOMER or MetaCyc_GCDQ_1073_MONOMER

7. 2-phospho-D-glycerate hydro-lyase (phosphoenolpyruvate-forming), EC 4.2.1.11
   H2O + phosphoenolpyruvate ⇌ 2-phospho-D-glycerate  (intracellular)
   Genes: syc0886_c or MetaCyc_GCDQ_902_MONOMER

8. ATP:3-phospho-D-glycerate 1-phosphotransferase, EC 2.7.2.3
   3-phosphonato-D-glyceroyl phosphate(4-) + ADP ⇌ 3-phospho-D-glycerate + ATP  (intracellular)
   Genes: syc0433_c or MetaCyc_GCDQ_442_MONOMER

9. Acetaldehyde:NADP+ oxidoreductase, EC 1.2.1.3, 1.2.1.4, 1.2.1.5
   H2O + NADP(+) + acetaldehyde ⇌ 2 H(+) + acetate + NADPH  (intracellular)
   Genes: syc1030_d

10. Acetaldehyde:NAD+ oxidoreductase, EC 1.17.1.4, 1.2.1.18, 1.2.1.19, 1.2.1.21, 1.2.1.22, 1.2.1.24, 1.2.1.28, 1.2.1.3, 1.2.1.31, 1.2.1.32, 1.2.1.36, 1.2.1.39, 1.2.1.41, 1.2.1.46, 1.2.1.47, 1.2.1.48, 1.2.1.5, 1.2.1.69, 1.2.1.8, 1.5.1.12
   H2O + acetaldehyde + NAD(+) ⇌ 2 H(+) + NADH(2-) + acetate  (intracellular)
   Genes: syc1030_d or MetaCyc_GCDQ_1054_MONOMER

11. Acetate:CoA ligase (AMP-forming), EC 6.2.1.1
   diphosphate(3-) + AMP + acetyl-CoA(4-) ⇌ CoA + acetate + ATP  (intracellular)
   Genes: syc0203_c or MetaCyc_GCDQ_209_MONOMER

12. Acetate:CoA ligase (ADP-forming), EC 6.2.1.13
   CoA + acetate + ATP ⇌ acetyl-CoA(4-) + ADP + phosphate  (intracellular)
   Genes: syc0203_c or MetaCyc_GCDQ_209_MONOMER

13. acetyl-CoA:enzyme N6-(dihydrolipoyl)lysine S-acetyltransferase, EC 2.3.1.12
   dihydrolipoylprotein + acetyl-CoA(4-) ⇌ CoA + [Dihydrolipoyllysine-residue acetyltransferase] S-acetyldihydrolipoyllysine  (intracellular)
   Genes: syc0481_c or syc0352_d or syc1362_d or syc2150_c

14. R03270, EC 1.2.4.1
   H(+) + [Dihydrolipoyllysine-residue acetyltransferase] S-acetyldihydrolipoyllysine + Thiamine diphosphate ⇌ 2-Hydroxyethyl-ThPP + Enzyme N6-(lipoyl)lysine  (intracellular)
   Genes: syc1362_d or syc2150_c or syc0352_d or syc0481_c

15. pyruvate:thiamin diphosphate acetaldehydetransferase (decarboxylating), EC 1.2.4.1, 2.2.1.6, 4.1.1.1
   H(+) + H(+) + pyruvate + Thiamine diphosphate ⇌ CO(2) + 2-Hydroxyethyl-ThPP  (intracellular)
   Genes: syc1362_d or syc2150_c or syc1366_c or syc1672_c or syc0352_d or syc0481_c or MetaCyc_GCDQ_1392_MONOMER or MetaCyc_GCDQ_2206_MONOMER

16. pyruvate:ferredoxin 2-oxidoreductase (CoA-acetylating), EC 1.2.7.-, 1.2.7.1
   H(+) + CO(2) + reduced ferredoxin + acetyl-CoA(4-) ⇌ CoA + oxidized ferredoxin + pyruvate  (intracellular)
   Genes: syc0352_d or syc0481_c or syc1362_d or syc2150_c or syc1721_c

17. ATP:pyruvate 2-O-phosphotransferase, EC 2.7.1.40
   pyruvate + ATP ⇌ H(+) + ADP + phosphoenolpyruvate  (intracellular)
   Genes: syc1406_d or syc1609_d or syc0756_d or MetaCyc_GCDQ_1438_MONOMER

18. ATP:oxaloacetate carboxy-lyase (transphosphorylating;phosphoenolpyruvate-forming), EC 4.1.1.49
   CO(2) + ADP + phosphoenolpyruvate ⇌ ATP + oxaloacetate  (intracellular)
   Genes: syc1846_d

19. GTP:oxaloacetate carboxy-lyase (adding GTP;phosphoenolpyruvate-forming), EC 4.1.1.32
   H(+) + oxaloacetate + GTP ⇌ CO(2) + GDP(2-) + phosphoenolpyruvate  (intracellular)
   Genes: syc1846_d

20. ITP:oxaloacetate carboxy-lyase (adding ITP; phosphoenolpyruvate-forming), EC 4.1.1.32, 4.1.1.49
   H(+) + CO(2) + phosphoenolpyruvate + IDP ⇌ ITP(3-) + oxaloacetate  (intracellular)
   Genes: syc1846_d

21. (S)-Lactate:NAD+ oxidoreductase, EC 1.1.1.27
   H(+) + NADH(2-) + pyruvate ⇌ (S)-lactate + NAD(+)  (intracellular)

22. ethanol:NAD+ oxidoreductase, EC 1.1.1.1, 1.1.1.6, 1.1.1.71, 1.1.1.78
   H(+) + NADH(2-) + acetaldehyde ⇌ ethanol + NAD(+)  (intracellular)
   Genes: syc1059_d or MetaCyc_GCDQ_1083_MONOMER

23. Ethanol:NADP+ oxidoreductase, EC 1.1.1.1, 1.1.1.184, 1.1.1.191, 1.1.1.2, 1.1.1.21, 1.1.1.215, 1.1.1.263, 1.1.1.265, 1.1.1.283, 1.1.1.71, 1.1.1.72, 1.1.1.79, 1.1.1.91
   H(+) + NADPH + acetaldehyde ⇌ ethanol + NADP(+)  (intracellular)
   Genes: syc1059_d

24. ethanol:cytochrome c oxidoreductase, EC 1.1.2.8
   2 H(+) + 2 ferrocytochrome c + acetaldehyde ⇌ 2 ferricytochrome c + ethanol  (intracellular)
   Genes: syc1059_d

25. ethanol:cytochrome c oxidoreductase, EC 1.1.2.7
   2 H(+) + 2 a reduced cytochrome cL + acetaldehyde ⇌ ethanol + 2 Cytochrome cL  (intracellular)
   Genes: syc1059_d

26. enzyme N6-(dihydrolipoyl)lysine:NAD+ oxidoreductase, EC 1.8.1.4
   H(+) + NADH(2-) + Enzyme N6-(lipoyl)lysine ⇌ dihydrolipoylprotein + NAD(+)  (intracellular)
   Genes: syc0352_d or syc0481_c or syc1362_d or syc2150_c

27. ATP:D-fructose-6-phosphate 1-phosphotransferase, EC 2.7.1.11
   H(+) + D-fructofuranose 1,6-bisphosphate(4-) + ADP ⇌ ATP + beta-D-fructofuranose 6-phosphate(2-)  (intracellular)
   Genes: syc0931_d or syc1015_d or syc1767_d or MetaCyc_GCDQ_949_MONOMER

28. D-Fructose-1,6-bisphosphate 1-phosphohydrolase, EC 3.1.3.11
   H2O + D-fructofuranose 1,6-bisphosphate(4-) ⇌ beta-D-fructofuranose 6-phosphate(2-) + phosphate  (intracellular)
   Genes: syc1015_d or syc1767_d or syc0931_d or MetaCyc_GCDQ_1039_MONOMER or MetaCyc_GCDQ_1815_MONOMER

29. alpha-D-Glucose 6-phosphate ketol-isomerase, EC 5.3.1.9
   beta-D-fructofuranose 6-phosphate(2-) ⇌ alpha-D-glucose 6-phosphate(2-)  (intracellular)
   Genes: syc2066_c or MetaCyc_GCDQ_2120_MONOMER

30. alpha-D-Glucose 1-phosphate 1,6-phosphomutase, EC 5.4.2.10, 5.4.2.2, 5.4.2.5, 5.4.2.6, 5.4.2.8
   alpha-D-glucose 6-phosphate(2-) ⇌ alpha-D-glucose 1-phosphate(2-)  (intracellular)
   Genes: syc1350_d or MetaCyc_GCDQ_289_MONOMER or MetaCyc_GCDQ_1380_MONOMER

31. alpha-D-Glucose 6-phosphate ketol-isomerase, EC 5.1.3.15, 5.3.1.9
   alpha-D-glucose 6-phosphate(2-) ⇌ beta-D-glucose 6-phosphate(2-)  (intracellular)
   Genes: syc2066_c or syc0694_d

32. D-glucose-6-phosphate aldose-ketose-isomerase, EC 5.3.1.9
   beta-D-fructofuranose 6-phosphate(2-) ⇌ beta-D-glucose 6-phosphate(2-)  (intracellular)
   Genes: syc2066_c or MetaCyc_GCDQ_2120_MONOMER

33. ATP:beta-D-glucose 6-phosphotransferase, EC 2.7.1.1, 2.7.1.2
   H(+) + beta-D-glucose 6-phosphate(2-) + ADP ⇌ beta-D-glucose + ATP  (intracellular)
   Genes: syc1291_c or syc1981_c or MetaCyc_GCDQ_1319_MONOMER

34. Polyphosphate:D-glucose 6-phosphotransferase, EC 2.7.1.63
   beta-D-glucose + an oligophosphate ⇌ an oligophosphate + beta-D-glucose 6-phosphate(2-)  (intracellular)
   Genes: syc1291_c or syc1981_c

35. Polyphosphate:D-glucose 6-phosphotransferase, EC 2.7.1.63
   an oligophosphate + alpha-D-glucose ⇌ an oligophosphate + alpha-D-glucose 6-phosphate(2-)  (intracellular)
   Genes: syc1291_c or syc1981_c

36. ATP:alpha-D-glucose 6-phosphotransferase, EC 2.7.1.1, 2.7.1.2
   H(+) + alpha-D-glucose 6-phosphate(2-) + ADP ⇌ ATP + alpha-D-glucose  (intracellular)
   Genes: syc1291_c or syc1981_c

37. alpha-D-Glucose 6-phosphate phosphohydrolase, EC 3.1.3.9
   H2O + alpha-D-glucose 6-phosphate(2-) ⇌ phosphate + alpha-D-glucose  (intracellular)
   Genes: syc1291_c or syc1981_c

38. ADP:D-glucose 6-phosphotransferase, EC 2.7.1.147
   H(+) + AMP + alpha-D-glucose 6-phosphate(2-) ⇌ ADP + alpha-D-glucose  (intracellular)
   Genes: syc1291_c or syc1981_c

39. D-glucose 1-epimerase, EC 5.1.3.3
   beta-D-glucose ⇌ alpha-D-glucose  (intracellular)

40. ADP:D-glucose 6-phosphotransferase, EC 2.7.1.147
   H(+) + AMP + beta-D-glucose 6-phosphate(2-) ⇌ beta-D-glucose + ADP  (intracellular)
   Genes: syc1291_c or syc1981_c

41. ADP:D-fructose-6-phosphate 1-phosphotransferase, EC 2.7.1.146
   H(+) + AMP + D-fructofuranose 1,6-bisphosphate(4-) ⇌ ADP + beta-D-fructofuranose 6-phosphate(2-)  (intracellular)
   Genes: syc0931_d or syc1015_d or syc1767_d

Subsystem: Glycolysis / Gluconeogenesis